engineered_iNovo (GLBRC/iNovo): Benzoate degradation
Organism: an organism or community that the file does not name
9 reactions and 14 genes.
The model file names no subsystems; reactions are grouped by the subsystem or pathway that their identifiers have in BiGG, VMH, KEGG or MetaCyc, so a group may be only a fragment of its pathway.

reaction | equation | compartment | EC | gene rule | PMID
R05621: benzoic acid reduction | benzoic acid + NADH + H+ + Oxygen → cis-1,2-Dihydroxycyclohexa-3,5-diene-1-carboxylate + NAD+ | cytosol | - | Saro_0538 or Saro_0539 or Saro_1680 or Saro_1681 or Saro_3863 or Saro_3864 | -
R00813: 1R,6S-1,6-dihydroxycyclohexa-2,4-diene-1-carboxylate NAD oxidoreductase decarboxylating | cis-1,2-Dihydroxycyclohexa-3,5-diene-1-carboxylate + NAD+ → catechol + NADH + CO2 + H+ | cytosol | - | Saro_0540 or Saro_3837 | -
R00816: catechol oxygen 2,3 oxidoreductase | catechol + Oxygen → 2-hydroxymuconate semialdehyde | cytosol | - | Saro_3857 | -
R02604: 2-hydroxymuconate semialdehydee formyl hydrolase | 2-hydroxymuconate semialdehyde + H2O → 2-oxopent-4-enoate + Formate | cytosol | - | Saro_3858 | -
R00817: catechol oxygen 1,2-oxidoreductase | catechol + Oxygen → cis-cis muconic acid | cytosol | - | Saro_3830 | -
R06989: 2,5-dihydro-5-oxofuran-2-acetate lyase | cis-cis muconic acid ⇌ muconolactone | cytosol | - | Saro_3828 | -
R06990: S-5-oxo-2,5-dihydrofuran-2-acetate delta3-delta2-isomerase | muconolactone ⇌ 3-oxoadipate enol-lactone | cytosol | - | Saro_3829 | -
R02991: 4-carboxymethylbut-3-en-4 olide enol-lactonohydralase | 3-oxoadipate enol-lactone + H2O → 3-oxoadipate | cytosol | - | Saro_3826 | -
R02990: succinyl-CoA 3-oxoadipate CoA transferase | Succinyl-CoA + 3-oxoadipate → Succinate + 3-oxoadipyl-CoA | cytosol | - | unknown gene | -

Genes: Saro_0540, Saro_3837, Saro_3857, Saro_3830, Saro_3858, Saro_3826, Saro_0538, Saro_0539, Saro_1680, Saro_1681, Saro_3863, Saro_3864, Saro_3828, Saro_3829